2-Oxocarboxylic acid metabolism in an organism or community that the file does not name
Subsystem of Model Exported from COBRA Toolbox (emilpaulitz/PCM), a genome-scale metabolic model of an organism or community that the file does not name. It holds 50 reactions and 68 genes.

1. ATP:L-aspartate 4-phosphotransferase (R00480), EC 2.7.2.4
   Adenosine 5-triphosphate + Aspartate -> Adenosine 5-diphosphate + Aspartyl-4-phosphate  (chloroplast)
   Genes: LOC101258399 or LOC101258465 or lcl_NC_015438.3_prot_XP_004228743.1_39 or lcl_NC_015438.3_prot_XP_010316459.1_38

2. ATP:N-acetyl-L-glutamate 5-phosphotransferase (R02649), EC 2.7.2.8
   Adenosine 5-triphosphate + H+, proton + N-Acetyl-L-glutamate <-> Adenosine 5-diphosphate + N-Acetyl-L-glutamate 5-phosphate  (chloroplast)
   Genes: NAGK

3. N-acetyl-L-glutamate-5-semialdehyde:NADP+ 5-oxidoreductase (phosphrylating) (R03443), EC 1.2.1.38
   Nicotinamide adenine dinucleotide phosphate + Orthophosphate + H+, proton + N-Acetyl-L-glutamate 5-semialdehyde <-> Nicotinamide adenine dinucleotide phosphate - reduced + N-Acetyl-L-glutamate 5-phosphate  (chloroplast)
   Genes: LOC101252029

4. L-Aspartate-4-semialdehyde:NADP+ oxidoreductase (phosphorylating) (R02291), EC 1.2.1.11
   Nicotinamide adenine dinucleotide phosphate + Orthophosphate + Aspartate 4-semialdehyde <-> Nicotinamide adenine dinucleotide phosphate - reduced + H+, proton + Aspartyl-4-phosphate  (chloroplast)

5. pyruvate:pyruvate acetaldehydetransferase (decarboxylating); (R00226), EC 2.2.1.6
   2 Pyruvate + H+, proton -> CO2, carbon dioxide + 2-Acetolactate  (chloroplast)
   Genes: LOC101247891 or LOC101254112 or LOC101268696 or lcl_NC_015440.3_prot_XP_004234664.1_889 or lcl_NC_015444.3_prot_XP_010324415.1_2114

6. (S)-2-Acetolactate pyruvate-lyase (carboxylating) (R04672), EC 2.2.1.6
   ThPP, Thiamine pyrophosphate + 2-Acetolactate <-> Pyruvate + 2-(alpha-Hydroxyethyl)thiamine diphosphate  (chloroplast)
   Genes: LOC101247891 or LOC101254112 or LOC101268696 or lcl_NC_015440.3_prot_XP_004234664.1_889 or lcl_NC_015444.3_prot_XP_010324415.1_2114

7. L-alanine:2-oxoglutarate aminotransferase (R00258), EC 2.6.1.2
   alpha-Ketoglutarate, 2-Oxoglutarate + L-Alanine <-> Pyruvate + Glutamate  (chloroplast)
   Genes: LOC101260239 or lcl_NC_015438.3_prot_XP_004228555.1_331 or lcl_NC_015440.3_prot_XP_010318451.1_3751 or lcl_NC_015440.3_prot_XP_025886029.1_3750 or lcl_NC_015442.3_prot_XP_004239121.1_911

8. pyruvate:2-oxobutanoate acetaldehydetransferase (decarboxylating) (R08648), EC 2.2.1.6
   Pyruvate + 2 H+, proton + 2-Oxobutanoate -> CO2, carbon dioxide + (S)-2-Aceto-2-hydroxybutanoate  (chloroplast)
   Genes: LOC101247891 or LOC101254112 or LOC101268696 or lcl_NC_015440.3_prot_XP_004234664.1_889 or lcl_NC_015444.3_prot_XP_010324415.1_2114

9. (S)-2-Aceto-2-hydroxybutanoate:NADP+ oxidoreductase (isomerizing) (R05069), EC 1.1.1.86
   (S)-2-Aceto-2-hydroxybutanoate <-> (R)-3-Hydroxy-3-methyl-2-oxopentanoate  (chloroplast)
   Genes: LOC101257242 or LOC101261134 or lcl_NC_015444.3_prot_XP_004243410.1_1688 or lcl_NC_015449.3_prot_XP_004251800.1_601

10. (R)-2,3-Dihydroxy-3-methylpentanoate:NADP+ oxidoreductase (isomerizing) (R05068), EC 1.1.1.86
   Nicotinamide adenine dinucleotide phosphate + (R)-2,3-Dihydroxy-3-methylpentanoate <-> Nicotinamide adenine dinucleotide phosphate - reduced + H+, proton + (R)-3-Hydroxy-3-methyl-2-oxopentanoate  (chloroplast)
   Genes: LOC101257242 or LOC101261134 or lcl_NC_015444.3_prot_XP_004243410.1_1688 or lcl_NC_015449.3_prot_XP_004251800.1_601

11. oxalosuccinate carboxy-lyase (2-oxoglutarate-forming) (R00268), EC 1.1.1.42
   Oxalosuccinate <-> CO2, carbon dioxide + alpha-Ketoglutarate, 2-Oxoglutarate + 2 H+, proton  (chloroplast)
   Genes: lcl_NC_015438.3_prot_XP_004228607.1_77 or lcl_NC_015439.3_prot_XP_004232313.1_2954

12. Isocitrate:NADP+ oxidoreductase (decarboxylating) (R00267), EC 1.1.1.42
   Nicotinamide adenine dinucleotide phosphate + Isocitrate <-> Nicotinamide adenine dinucleotide phosphate - reduced + CO2, carbon dioxide + alpha-Ketoglutarate, 2-Oxoglutarate  (chloroplast)
   Genes: lcl_NC_015438.3_prot_XP_004228607.1_77 or lcl_NC_015439.3_prot_XP_004232313.1_2954

13. L-Aspartate:2-oxoglutarate aminotransferase (R00355), EC 2.6.1.1
   alpha-Ketoglutarate, 2-Oxoglutarate + Aspartate <-> Glutamate + Oxaloacetate  (chloroplast)
   Genes: LOC101261642 or lcl_NC_015441.3_prot_NP_001234609.1_1641 or lcl_NC_015445.3_prot_XP_004244943.1_796 or lcl_NC_015445.3_prot_XP_010324870.1_797

14. L-Phenylalanine:2-oxoglutarate aminotransferase (R00694), EC 2.6.1.1, 2.6.1.9
   alpha-Ketoglutarate, 2-Oxoglutarate + Phenylalanine <-> Glutamate + Phenylpyruvate  (chloroplast)
   Genes: LOC101261642 or lcl_NC_015441.3_prot_NP_001234609.1_1641 or lcl_NC_015445.3_prot_XP_004244943.1_796 or lcl_NC_015445.3_prot_XP_010324870.1_797

15. L-Leucine:2-oxoglutarate aminotransferase (R01090), EC 2.6.1.42
   alpha-Ketoglutarate, 2-Oxoglutarate + L-Leucine <-> Glutamate + 4-Methyl-2-oxopentanoate  (chloroplast)
   Genes: LOC101245812 or LOC101265804

16. L-Valine:2-oxoglutarate aminotransferase (R01214), EC 2.6.1.42
   alpha-Ketoglutarate, 2-Oxoglutarate + L-Valine <-> Glutamate + 3-Methyl-2-oxobutanoate  (chloroplast)
   Genes: LOC101245812 or LOC101265804

17. L-Isoleucine:2-oxoglutarate aminotransferase (R02199), EC 2.6.1.42
   alpha-Ketoglutarate, 2-Oxoglutarate + H+, proton + L-Isoleucine <-> Glutamate + (S)-3-Methyl-2-oxopentanoic acid  (chloroplast)
   Genes: LOC101245812 or LOC101265804

18. N2-Acetyl-L-ornithine:L-glutamate N-acetyltransferase (R02282), EC 2.3.1.35
   Glutamate + H+, proton + N-Acetylornithine -> L-Ornithine + N-Acetyl-L-glutamate  (chloroplast)
   Genes: LOC101265059

19. acetyl-CoA:L-glutamate N-acetyltransferase (R00259), EC 2.3.1.1
   [FA0705] CoA 2:0 [Acetyl coenzyme A] + Glutamate + H+, proton <-> Coenzyme A + N-Acetyl-L-glutamate  (chloroplast)
   Genes: LOC101265059

20. N2-Acetyl-L-ornithine:2-oxoglutarate aminotransferase (R02283), EC 2.6.1.11
   alpha-Ketoglutarate, 2-Oxoglutarate + H+, proton + N-Acetylornithine <-> Glutamate + N-Acetyl-L-glutamate 5-semialdehyde  (chloroplast)
   Genes: NAOAT

21. (S)-3-methyl-2-oxopentanoate:NAD+ 2-oxidoreductase (CoA-methylbutanoylating) (R03171), EC 1.2.1.25
   Nicotinamide adenine dinucleotide + Coenzyme A + 3 H+, proton + (S)-3-Methyl-2-oxopentanoic acid <-> Nicotinamide adenine dinucleotide - reduced + CO2, carbon dioxide + (S)-2-Methylbutanoyl-CoA  (chloroplast)
   Genes: lcl_NC_007898.3_prot_YP_008563096.1_30
   Note: Evidence and GPR from Uniprot or BRENDA

22. (2R,3S)-3-methylmalate:NAD+ oxidoreductase (R00994), EC 1.1.1.85
   Nicotinamide adenine dinucleotide - reduced + CO2, carbon dioxide + 2 H+, proton + 2-Oxobutanoate <-> Nicotinamide adenine dinucleotide + D-erythro-3-Methylmalate  (chloroplast)
   Genes: LOC101247914 or lcl_NC_015442.3_prot_XP_004238906.1_487

23. acetyl-CoA:3-methyl-2-oxobutanoate C-acetyltransferase (thioester-hydrolysing, carboxymethyl-forming); (R01213), EC 2.3.3.13
   H2O, water + [FA0705] CoA 2:0 [Acetyl coenzyme A] + 3-Methyl-2-oxobutanoate -> Coenzyme A + H+, proton + alpha-Isopropylmalate  (chloroplast)
   Genes: LOC101245066 or LOC101252796

24. Isocitrate:NADP+ oxidoreductase (R01899), EC 1.1.1.42
   Nicotinamide adenine dinucleotide phosphate + 2 H+, proton + Isocitrate <-> Nicotinamide adenine dinucleotide phosphate - reduced + Oxalosuccinate  (chloroplast)
   Genes: lcl_NC_015438.3_prot_XP_004228607.1_77 or lcl_NC_015439.3_prot_XP_004232313.1_2954

25. 2-Isopropylmalate hydro-lyase (R03968), EC 4.2.1.33
   2 H+, proton + alpha-Isopropylmalate <-> H2O, water + 2-Isopropylmaleate  (chloroplast)
   Genes: lcl_NC_015443.3_prot_XP_010322896.1_1351 and lcl_NC_015440.3_prot_XP_004234053.1_97

26. acetyl-CoA:oxaloacetate C-acetyltransferase (thioester-hydrolysing) (R00351), EC 2.3.3.1, 2.3.3.3, 2.3.3.5, 2.3.3.16
   H2O, water + [FA0705] CoA 2:0 [Acetyl coenzyme A] + Oxaloacetate -> Coenzyme A + H+, proton + Citrate  (chloroplast)
   Genes: lcl_NC_015438.3_prot_XP_004229342.1_1906

27. 3-Isopropylmalate hydro-lyase (R04001), EC 4.2.1.33
   2 H+, proton + (2R,3S)-3-Isopropylmalate <-> H2O, water + 2-Isopropylmaleate  (chloroplast)
   Genes: lcl_NC_015443.3_prot_XP_010322896.1_1351 and lcl_NC_015440.3_prot_XP_004234053.1_97

28. citrate hydro-lyase (cis-aconitate-forming) (R01325), EC 4.2.1.3
   Citrate <-> H2O, water + cis-Aconitate  (chloroplast)
   Genes: LOC101248455 or LOC101254008 or lcl_NC_015444.3_prot_XP_004243472.1_1553 or lcl_NC_015449.3_prot_XP_004251517.2_96

29. isocitrate hydro-lyase (cis-aconitate-forming) (R01900), EC 4.2.1.3
   Isocitrate <-> H2O, water + cis-Aconitate  (chloroplast)
   Genes: LOC101248455 or LOC101254008 or lcl_NC_015444.3_prot_XP_004243472.1_1553 or lcl_NC_015449.3_prot_XP_004251517.2_96

30. (R)-2,3-Dihydroxy-3-methylbutanoate hydro-lyase (R04441), EC 4.2.1.9
   (R)-2,3-dihydroxy-3-methylbutanoate <-> H2O, water + 3-Methyl-2-oxobutanoate  (chloroplast)
   Genes: LOC101246533 or LOC101264707 or lcl_NC_015442.3_prot_XP_004240214.1_2068 or lcl_NC_015449.3_prot_NP_001311413.1_1489

31. 2-methylmaleate hydratase; (R03898), EC 4.2.1.35
   H2O, water + 2-Methylmaleate -> D-erythro-3-Methylmalate  (chloroplast)
   Genes: lcl_NC_015440.3_prot_XP_004234053.1_97 or lcl_NC_015446.3_prot_XP_004247789.1_2301
   Note: Evidence and GPR from Uniprot or BRENDA

32. rxn05109 (R07399), EC 2.3.3.21
   H2O, water + Pyruvate + [FA0705] CoA 2:0 [Acetyl coenzyme A] + H+, proton -> Coenzyme A + (R)-2-Methylmalate  (chloroplast)
   Genes: unknown gene
   Note: Evidence and GPR from Uniprot or BRENDA

33. (R)-2-methylmalate hydro-lyase (2-methylmaleate-forming) (R03896), EC 4.2.1.35
   (R)-2-Methylmalate -> H2O, water + 2-Methylmaleate  (chloroplast)
   Genes: lcl_NC_015440.3_prot_XP_004234053.1_97 or lcl_NC_015446.3_prot_XP_004247789.1_2301
   Note: Evidence and GPR from Uniprot or BRENDA

34. N2-acetyl-L-ornithine amidohydrolase (R00669), EC 3.5.1.14, 3.5.1.16
   H2O, water + N-Acetylornithine -> Acetate + L-Ornithine + H+, proton  (chloroplast)
   Genes: Potri.001G143200 or Potri.003G091100
   Note: Evidence and GPR from Uniprot or BRENDA

35. (2R,3S)-3-isopropylmalate:NAD+ oxidoreductase (R04426), EC 1.1.1.85
   Nicotinamide adenine dinucleotide + H+, proton + (2R,3S)-3-Isopropylmalate -> Nicotinamide adenine dinucleotide - reduced + (2S)-2-Isopropyl-3-oxosuccinate  (chloroplast)
   Genes: LOC101247914 or lcl_NC_015442.3_prot_XP_004238906.1_487

36. 2-Oxo-4-methyl-3-carboxypentanoate decarboxylation (R01652), EC 1.1.1.85
   (2S)-2-Isopropyl-3-oxosuccinate -> CO2, carbon dioxide + H+, proton + 4-Methyl-2-oxopentanoate  (chloroplast)
   Genes: LOC101247914 or lcl_NC_015442.3_prot_XP_004238906.1_487

37. (R)-2,3-Dihydroxy-3-methylbutanoate:NADP+ oxidoreductase (isomerizing) (R04440), EC 1.1.1.86
   Nicotinamide adenine dinucleotide phosphate + (R)-2,3-dihydroxy-3-methylbutanoate <-> Nicotinamide adenine dinucleotide phosphate - reduced + H+, proton + 3-Hydroxy-3-methyl-2-oxobutanoic acid  (chloroplast)
   Genes: LOC101257242 or LOC101261134 or lcl_NC_015444.3_prot_XP_004243410.1_1688 or lcl_NC_015449.3_prot_XP_004251800.1_601

38. 2-oxoadipate dehydrogenase complex (R01933), EC 1.2.1.-
   Nicotinamide adenine dinucleotide + Coenzyme A + 3 H+, proton + 2-Oxoadipate -> Nicotinamide adenine dinucleotide - reduced + CO2, carbon dioxide + Glutaryl-CoA  (chloroplast)
   Genes: lcl_NC_015439.3_prot_XP_004231523.1_167 or lcl_NC_015441.3_prot_XP_004236849.1_456 or lcl_NC_015441.3_prot_XP_004238446.3_3074 or lcl_NC_015449.3_prot_XP_004253122.1_2062
   Note: Imported from aragem model, gpr from Uniprot

39. 4-methyl-2-oxopentanoate:NAD+ oxidoreductase (CoA-mehtylpropanoylating) (R01651), EC 1.2.1.25
   Nicotinamide adenine dinucleotide + Coenzyme A + 4-Methyl-2-oxopentanoate -> Nicotinamide adenine dinucleotide - reduced + CO2, carbon dioxide + 3-Methylbutanoyl-CoA  (chloroplast)
   Genes: Potri.T029700 or Potri.010G011300 or Potri.005G185400 or Potri.008G219650 or Potri.008G219700 or Potri.005G064000 or Potri.008G100800
   Note: Evidence and GPR from Uniprot or BRENDA

40. citrate hydroxymutase (R01324), EC 4.2.1.3
   Citrate <-> Isocitrate  (chloroplast)
   Genes: LOC101248455 or LOC101254008 or lcl_NC_015444.3_prot_XP_004243472.1_1553 or lcl_NC_015449.3_prot_XP_004251517.2_96

41. (2R,3S)-3-isopropylmalate hydro-lyase (2-isopropylmaleate-forming) (R10170), EC 4.2.1.33
   (2R,3S)-3-Isopropylmalate <-> alpha-Isopropylmalate  (chloroplast)
   Genes: lcl_NC_015443.3_prot_XP_010322896.1_1351 and lcl_NC_015440.3_prot_XP_004234053.1_97

42. 2-oxoglutarate:NAD+ 2-oxidoreductase (CoA-succinylating); (R08549), EC 1.2.1.105
   Nicotinamide adenine dinucleotide + Coenzyme A + alpha-Ketoglutarate, 2-Oxoglutarate -> Nicotinamide adenine dinucleotide - reduced + CO2, carbon dioxide + H+, proton + Succinyl-CoA  (chloroplast)
   Genes: lcl_NC_015438.3_prot_XP_004230295.1_3312 or lcl_NC_015442.3_prot_XP_004239903.1_2006 or lcl_NC_015442.3_prot_XP_010321427.1_2007 or lcl_NC_015442.3_prot_XP_019069389.1_2008 or lcl_NC_015442.3_prot_XP_025887038.1_2009 or lcl_NC_015442.3_prot_XP_025887039.1_2010
   Note: Evidence and GPR from Uniprot or BRENDA

43. (R)-2,3-Dihydroxy-3-methylpentanoate hydro-lyase (R05070), EC 4.2.1.9
   (R)-2,3-Dihydroxy-3-methylpentanoate -> H2O, water + (S)-3-Methyl-2-oxopentanoic acid  (chloroplast)
   Genes: LOC101246533 or LOC101264707 or lcl_NC_015442.3_prot_XP_004240214.1_2068 or lcl_NC_015449.3_prot_NP_001311413.1_1489

44. (2R,3S)-3-isopropylmalate:NAD+ oxidoreductase (R10052), EC 1.1.1.85
   Nicotinamide adenine dinucleotide + (2R,3S)-3-Isopropylmalate -> Nicotinamide adenine dinucleotide - reduced + CO2, carbon dioxide + 4-Methyl-2-oxopentanoate  (chloroplast)
   Genes: LOC101247914 or lcl_NC_015442.3_prot_XP_004238906.1_487

45. 2-(3'-methylthio)hexylmalate hydroxymutase (R08641), EC 4.2.1.170
   2-(6'-Methylthio)hexylmalic acid -> 3-(6'-Methylthio)hexylmalic acid  (chloroplast)
   Genes: lcl_NC_015440.3_prot_XP_004234053.1_97
   Note: Imported from aragem model, gpr from Uniprot

46. 2-(3'-methylthio)butylmalate hydroxymutase (R08628), EC 4.2.1.170
   2-(4'-Methylthio)butylmalic acid -> 3-(4'-Methylthio)butylmalic acid  (chloroplast)
   Genes: lcl_NC_015440.3_prot_XP_004234053.1_97
   Note: Imported from aragem model, gpr from Uniprot

47. 2-(3'-methylthio)heptylmalate hydroxymutase (R08645), EC 4.2.1.170
   2-(7'-Methylthio)heptylmalic acid -> 3-(7'-Methylthio)heptylmalic acid  (chloroplast)
   Genes: lcl_NC_015440.3_prot_XP_004234053.1_97
   Note: Imported from aragem model, gpr from Uniprot

48. 2-(3'-methylthio)propylmalate hydroxymutase (R08624), EC 4.2.1.170
   2-(3'-Methylthio)propylmalic acid -> 3-(3'-Methylthio)propylmalic acid  (chloroplast)
   Genes: lcl_NC_015440.3_prot_XP_004234053.1_97
   Note: Imported from aragem model, gpr from Uniprot

49. 2-(3'-methylthio)pentylmalate hydroxymutase (R08634), EC 4.2.1.170
   2-(5'-Methylthio)pentylmalic acid -> 3-(5'-Methylthio)pentylmalic acid  (chloroplast)
   Genes: lcl_NC_015440.3_prot_XP_004234053.1_97
   Note: Imported from aragem model, gpr from Uniprot

50. tetrahomomethionine:2-oxo-acid aminotransferase (R08638), EC 2.6.1.-
   2-Oxo-8-methylthiooctanoic acid + L-Amino acid -> 2-Oxo acid + Tetrahomomethionine  (chloroplast)
   Genes: lcl_NC_015441.3_prot_NP_001234609.1_1641 or lcl_NC_015444.3_prot_NP_001308263.1_878 or lcl_NC_015445.3_prot_XP_004244943.1_796 or lcl_NC_015445.3_prot_XP_004245266.1_1508 or lcl_NC_015445.3_prot_XP_010324870.1_797
   Note: Imported from aragem model, gpr from Uniprot